One subsystem of Path2Models BMID000000141903, a genome-scale metabolic model of Caldicellulosiruptor lactoaceticus 6A: 18 reactions and 30 genes.
The model assigns no subsystems; reactions are grouped by the KEGG pathway of their KEGG reaction, so a group may be only a fragment of its pathway. Arrows are two-way because the pipeline did not curate directions.

1. (S)-malate hydro-lyase (fumarate-forming), EC 4.2.1.2
   H2O + fumarate(2-) <=> (S)-malate  (intracellular)
   Genes: Calla_1210 or Calla_2471 or MetaCyc_GHP3_1273_MONOMER

2. (S)-malate:NAD+ oxidoreductase, EC 1.1.1.299, 1.1.1.37, 1.1.1.38
   H(+) + NADH(2-) + oxaloacetate <=> NAD(+) + (S)-malate  (intracellular)
   Genes: MetaCyc_GHP3_1587_MONOMER

3. Isocitrate:NAD+ oxidoreductase (decarboxylating), EC 1.1.1.286, 1.1.1.41
   NAD(+) + isocitrate(3-) <=> NADH(2-) + CO(2) + 2-oxoglutarate  (intracellular)
   Genes: Calla_1183

4. 2-oxoglutarate:ferredoxin oxidoreductase (decarboxylating), EC 1.2.7.3
   2 H(+) + CO(2) + 2 reduced ferredoxin + succinyl-CoA(5-) <=> CoA + 2 oxidized ferredoxin + 2-oxoglutarate  (intracellular)
   Genes: Calla_0513 or Calla_0514 or Calla_0515 or Calla_0516

5. R00621, EC 1.2.4.2
   2 H(+) + 2-oxoglutarate + Thiamine diphosphate <=> CO(2) + 3-Carboxy-1-hydroxypropyl-ThPP  (intracellular)
   Genes: Calla_0513 or Calla_0514 or Calla_0515 or Calla_0516

6. R03316, EC 1.2.4.2
   [Dihydrolipoyllysine-residue succinyltransferase] S-succinyldihydrolipoyllysine + Thiamine diphosphate <=> 3-Carboxy-1-hydroxypropyl-ThPP + Enzyme N6-(lipoyl)lysine  (intracellular)
   Genes: Calla_0513 or Calla_0514 or Calla_0515 or Calla_0516

7. enzyme N6-(dihydrolipoyl)lysine:NAD+ oxidoreductase, EC 1.8.1.4
   H(+) + NADH(2-) + Enzyme N6-(lipoyl)lysine <=> dihydrolipoylprotein + NAD(+)  (intracellular)
   Genes: Calla_0513 or Calla_0514 or Calla_0515 or Calla_0516 or Calla_1121 or Calla_1122 or Calla_1719 or Calla_1720 or Calla_1721 or Calla_1722

8. succinyl-CoA:enzyme N6-(dihydrolipoyl)lysine S-succinyltransferase, EC 2.3.1.61
   dihydrolipoylprotein + succinyl-CoA(5-) <=> CoA + [Dihydrolipoyllysine-residue succinyltransferase] S-succinyldihydrolipoyllysine  (intracellular)
   Genes: Calla_0513 or Calla_0514 or Calla_0515 or Calla_0516

9. acetyl-CoA:enzyme N6-(dihydrolipoyl)lysine S-acetyltransferase, EC 2.3.1.12
   dihydrolipoylprotein + acetyl-CoA(4-) <=> CoA + [Dihydrolipoyllysine-residue acetyltransferase] S-acetyldihydrolipoyllysine  (intracellular)
   Genes: Calla_1121 or Calla_1122 or Calla_1719 or Calla_1720 or Calla_1721 or Calla_1722

10. R03270, EC 1.2.4.1
   H(+) + [Dihydrolipoyllysine-residue acetyltransferase] S-acetyldihydrolipoyllysine + Thiamine diphosphate <=> 2-Hydroxyethyl-ThPP + Enzyme N6-(lipoyl)lysine  (intracellular)
   Genes: Calla_1121 or Calla_1122 or Calla_1719 or Calla_1720 or Calla_1721 or Calla_1722

11. pyruvate:thiamin diphosphate acetaldehydetransferase (decarboxylating), EC 1.2.4.1, 2.2.1.6, 4.1.1.1
   H(+) + H(+) + pyruvate + Thiamine diphosphate <=> CO(2) + 2-Hydroxyethyl-ThPP  (intracellular)
   Genes: Calla_0902 or Calla_1218 or Calla_1219 or Calla_1121 or Calla_1122 or Calla_1719 or Calla_1720 or Calla_1721 or Calla_1722

12. pyruvate:ferredoxin 2-oxidoreductase (CoA-acetylating), EC 1.2.7.-, 1.2.7.1
   H(+) + CO(2) + reduced ferredoxin + acetyl-CoA(4-) <=> CoA + oxidized ferredoxin + pyruvate  (intracellular)
   Genes: Calla_1121 or Calla_1122 or Calla_1719 or Calla_1720 or Calla_1721 or Calla_1722 or MetaCyc_GHP3_436_MONOMER or MetaCyc_GHP3_528_MONOMER or MetaCyc_GHP3_1152_MONOMER or MetaCyc_GHP3_1758_MONOMER or MetaCyc_GHP3_1759_MONOMER

13. Pyruvate:carbon-dioxide ligase (ADP-forming), EC 6.4.1.1
   pyruvate + ATP + bicarbonate <=> H(+) + oxaloacetate + ADP + phosphate  (intracellular)
   Genes: Calla_0120 or Calla_0123 or Calla_0707 or MetaCyc_GHP3_719_MONOMER

14. acetyl-CoA:oxaloacetate C-acetyltransferase (thioester-hydrolysing), EC 2.3.3.1, 2.3.3.3, 4.1.3.7
   H2O + acetyl-CoA(4-) + oxaloacetate <=> H(+) + CoA + citrate  (intracellular)

15. citrate hydro-lyase (cis-aconitate-forming), EC 4.2.1.3, 4.2.1.4
   H2O + cis-aconitate(3-) <=> citrate  (intracellular)
   Genes: Calla_1184 or MetaCyc_GHP3_1217_MONOMER

16. oxalosuccinate carboxy-lyase (2-oxoglutarate-forming), EC 1.1.1.41, 1.1.1.42, 4.1.1.-
   H(+) + oxalatosuccinate(3-) <=> CO(2) + 2-oxoglutarate  (intracellular)
   Genes: Calla_1183 or MetaCyc_GHP3_1216_MONOMER

17. isocitrate hydro-lyase (cis-aconitate-forming), EC 4.2.1.3
   H2O + cis-aconitate(3-) <=> isocitrate(3-)  (intracellular)
   Genes: Calla_1184

18. Isocitrate:NADP+ oxidoreductase, EC 1.1.1.42
   H(+) + oxalatosuccinate(3-) + NADPH <=> NADP(+) + isocitrate(3-)  (intracellular)
   Genes: Calla_1183

Subsystem: Citrate cycle (TCA cycle)